A KEGG organism pathway
Organism: Flavobacterium bizetiae (Prokaryotes > Bacteria > Bacteroidota > Flavobacterium) (part 6 of 7)
Projected from a reference pathway through KEGG orthologs, so not all of it need apply to this organism.

Further reactions
  Guanine <=> GMP. GMP + Diphosphate <=> Guanine + 5-Phospho-alpha-D-ribose 1-diphosphate (R01229, EC 2.4.2.8). Catalysed by hypoxanthine phosphoribosyltransferase: hpt (L0669_02130).
  Xanthine <=> Xanthosine 5'-phosphate. Xanthosine 5'-phosphate + Diphosphate <=> Xanthine + 5-Phospho-alpha-D-ribose 1-diphosphate (R02142, EC 2.4.2.8). Catalysed by hypoxanthine phosphoribosyltransferase: hpt.
  Xanthosine 5'-phosphate <=> Xanthosine. Xanthosine 5'-phosphate + H2O <=> Xanthosine + Orthophosphate (R02719, EC 3.1.3.5). Catalysed by 5'-nucleotidase: L0669_13995; 5'/3'-nucleotidase: surE.
  dGTP <=> dGMP. dGTP + H2O <=> dGMP + Diphosphate (R01855, EC 3.6.1.-). Catalysed by XTP/dITP diphosphohydrolase: L0669_12315.
  dGTP <=> Deoxyguanosine. dGTP + H2O <=> Deoxyguanosine + Triphosphate (R01856, EC 3.1.5.1). Catalysed by dGTPase: L0669_07870.
  Deoxyguanosine <=> dGMP. dGMP + H2O <=> Deoxyguanosine + Orthophosphate (R01968, EC 3.1.3.5). Catalysed by 5'-nucleotidase: L0669_13995; 5'/3'-nucleotidase: surE.
  Dihydrofolate <=> Folate. Dihydrofolate + NAD+ <=> Folate + NADH + H+ (R02235, EC 1.5.1.3). Catalysed by dihydrofolate reductase: L0669_07565.
  Folate <=> Tetrahydrofolate. Tetrahydrofolate + 2 NAD+ <=> Folate + 2 NADH + 2 H+ (R00937, EC 1.5.1.3). Catalysed by dihydrofolate reductase: L0669_07565.
  Tetrahydrofolate <=> 10-Formyltetrahydrofolate. 10-Formyltetrahydrofolate + H2O <=> Formate + Tetrahydrofolate (R00944, EC 3.5.1.10). Catalysed by formyltetrahydrofolate deformylase: purU (L0669_11845).
  Folinic acid <=> 5,10-Methenyltetrahydrofolate. ATP + Folinic acid + H+ <=> ADP + Orthophosphate + 5,10-Methenyltetrahydrofolate (R02301, EC 6.3.3.2). Catalysed by 5-formyltetrahydrofolate cyclo-ligase: L0669_03665.
  Tetrahydrofolate <=> 10-Formyltetrahydrofolate. L-Methionyl-tRNA + 10-Formyltetrahydrofolate <=> Tetrahydrofolate + N-Formylmethionyl-tRNA (R03940, EC 2.1.2.9). Catalysed by methionyl-tRNA formyltransferase: fmt (L0669_00795).
  Tetrahydrofolate <=> 5,10-Methenyltetrahydrofolate. 5'-Phosphoribosylglycinamide + 5,10-Methenyltetrahydrofolate + H2O <=> 5'-Phosphoribosyl-N-formylglycinamide + Tetrahydrofolate (R04326, EC 2.1.2.2). Catalysed by phosphoribosylglycinamide formyltransferase 1: purN.
  Folate <=> Tetrahydrofolate. Tetrahydrofolate + 2 NADP+ <=> Folate + 2 NADPH + 2 H+ (R00940, EC 1.5.1.3). Catalysed by dihydrofolate reductase: L0669_07565.
  Dihydrofolate <=> Folate. Dihydrofolate + NADP+ <=> Folate + NADPH + H+ (R02236, EC 1.5.1.3). Catalysed by dihydrofolate reductase: L0669_07565.
  L-Methionine <=> Methanethiol. O-Acetyl-L-homoserine + Methanethiol <=> L-Methionine + Acetate (R00651, EC 2.5.1.49). Catalysed by O-acetylhomoserine (thiol)-lyase: L0669_07690.
  Thiosulfate <=> Sulfite. Thiosulfate + Cyanide ion <=> Sulfite + Thiocyanate (R01931, EC 2.8.1.1). Catalysed by thiosulfate/3-mercaptopyruvate sulfurtransferase: L0669_13630.
  AMP <=> Adenine. AMP + Diphosphate <=> Adenine + 5-Phospho-alpha-D-ribose 1-diphosphate (R00190, EC 2.4.2.7). Catalysed by adenine phosphoribosyltransferase: L0669_16120.
  dATP <=> dADP. dATP + Pyruvate <=> dADP + Phosphoenolpyruvate (R01138, EC 2.7.1.40). Catalysed by pyruvate kinase: pyk.
  dADP <=> dAMP. ATP + dAMP <=> ADP + dADP (R01547, EC 2.7.4.3). Catalysed by adenylate kinase: L0669_02125, L0669_15630.
  dAMP <=> Deoxyadenosine. dAMP + H2O <=> Deoxyadenosine + Orthophosphate (R02088, EC 3.1.3.5). Catalysed by 5'-nucleotidase: L0669_13995; 5'/3'-nucleotidase: surE.
  Deoxyadenosine <=> Deoxyinosine. Deoxyadenosine + H2O <=> Deoxyinosine + Ammonia (R02556, EC 3.5.4.4). Catalysed by adenosine deaminase: L0669_13895.
  dAMP <=> Deoxyadenosine. ATP + Deoxyadenosine <=> ADP + dAMP (R02089, EC 2.7.1.76). Catalysed by deoxyadenosine/deoxycytidine kinase: L0669_07635.
  L-Methionine <=> Methanethiol. L-Methionine + H2O <=> Methanethiol + Ammonia + 2-Oxobutanoate (R00654, EC 4.4.1.11). Catalysed by methionine-gamma-lyase: L0669_10845.
  L-Methionine <=> L-Methionine S-oxide. L-Methionine + Thioredoxin disulfide + H2O <=> L-Methionine S-oxide + Thioredoxin (R02025, EC 1.8.4.14). Catalysed by L-methionine (R)-S-oxide reductase: L0669_07455.
  Cob(I)yrinate a,c diamide <=> Adenosyl cobyrinate a,c diamide. Cob(I)yrinate a,c diamide + ATP <=> Adenosyl cobyrinate a,c diamide + Triphosphate (R05220, EC 2.5.1.17). Catalysed by cob(I)alamin adenosyltransferase: L0669_23335.
  1-(5'-Phosphoribosyl)-5-amino-4-imidazolecarboxamide <=> 5-Amino-4-imidazolecarboxyamide. 1-(5'-Phosphoribosyl)-5-amino-4-imidazolecarboxamide + Diphosphate <=> 5-Amino-4-imidazolecarboxyamide + 5-Phospho-alpha-D-ribose 1-diphosphate (R04378, EC 2.4.2.7). Catalysed by adenine phosphoribosyltransferase: L0669_16120.
  IMP <=> Hypoxanthine. IMP + Diphosphate <=> Hypoxanthine + 5-Phospho-alpha-D-ribose 1-diphosphate (R01132, EC 2.4.2.8). Catalysed by hypoxanthine phosphoribosyltransferase: hpt.
  IMP <=> GMP. IMP + Ammonia + NADP+ <=> GMP + NADPH + H+ (R01134, EC 1.7.1.7). Catalysed by GMP reductase: L0669_14310.
  Dimethylallyl diphosphate <=> tRNA containing 6-isopentenyladenosine. Dimethylallyl diphosphate + tRNA adenine <=> Diphosphate + tRNA containing 6-isopentenyladenosine (R01122, EC 2.5.1.75). Catalysed by tRNA dimethylallyltransferase: miaA (L0669_14090).
  3-Methyl-2-oxobutanoic acid <=> L-Valine. L-Valine + H2O + NAD+ <=> 3-Methyl-2-oxobutanoic acid + Ammonia + NADH + H+ (R01434, EC 1.4.1.9). Catalysed by leucine dehydrogenase: L0669_11305.
  3-Methyl-2-oxobutanoic acid <=> [Dihydrolipoyllysine-residue (2-methylpropanoyl)transferase] S-(2-methylpropanoyl)dihydrolipoyllysine. 3-Methyl-2-oxobutanoic acid + Enzyme N6-(lipoyl)lysine <=> [Dihydrolipoyllysine-residue (2-methylpropanoyl)transferase] S-(2-methylpropanoyl)dihydrolipoyllysine + CO2 (R01701, EC 1.2.4.4). Catalysed by 2-oxoisovalerate dehydrogenase E1 component: L0669_16645.
  2-Oxobutanoate <=> Propanoyl-CoA. 2-Oxobutanoate + CoA <=> Propanoyl-CoA + Formate (R06987, EC 2.3.1.54). Catalysed by formate C-acetyltransferase: pflB.
  2-Oxobutanoate <=> 2-(alpha-Hydroxypropyl)thiamine diphosphate. 2-Oxobutanoate + Thiamin diphosphate <=> 2-(alpha-Hydroxypropyl)thiamine diphosphate + CO2 (R10996, EC 1.2.4.4). Catalysed by 2-oxoisovalerate dehydrogenase E1 component: L0669_16645.
  2-(alpha-Hydroxypropyl)thiamine diphosphate <=> Enzyme N6-(S-propyldihydrolipoyl)lysine. 2-(alpha-Hydroxypropyl)thiamine diphosphate + Enzyme N6-(lipoyl)lysine <=> Enzyme N6-(S-propyldihydrolipoyl)lysine + Thiamin diphosphate (R10997, EC 1.2.4.4). Catalysed by 2-oxoisovalerate dehydrogenase E1 component: L0669_16645.
  (S)-3-Methyl-2-oxopentanoic acid <=> L-Isoleucine. L-Isoleucine + NAD+ + H2O <=> (S)-3-Methyl-2-oxopentanoic acid + Ammonia + NADH + H+ (R02196, EC 1.4.1.9). Catalysed by leucine dehydrogenase: L0669_11305.
  (S)-3-Methyl-2-oxopentanoic acid <=> [Dihydrolipoyllysine-residue (2-methylpropanoyl)transferase] S-(2-methylbutanoyl)dihydrolipoyllysine. (S)-3-Methyl-2-oxopentanoic acid + Enzyme N6-(lipoyl)lysine <=> [Dihydrolipoyllysine-residue (2-methylpropanoyl)transferase] S-(2-methylbutanoyl)dihydrolipoyllysine + CO2 (R04225, EC 1.2.4.4). Catalysed by 2-oxoisovalerate dehydrogenase E1 component: L0669_16645.
  alpha-D-Glucose <=> D-Fructose (R00878, EC 5.3.1.5). Catalysed by xylose isomerase: xylA (L0669_03980), xylA (L0669_10555).
  D-Fructose <=> D-Fructose 6-phosphate. ATP + D-Fructose <=> ADP + D-Fructose 6-phosphate (R00760, EC 2.7.1.4). Catalysed by fructokinase: L0669_18795.
  D-Fructose 1-phosphate <=> Glycerone phosphate. D-Fructose 1-phosphate <=> Glycerone phosphate + D-Glyceraldehyde (R02568, EC 4.1.2.13). Catalysed by fructose-bisphosphate aldolase, class I: L0669_04875; fructose-bisphosphate aldolase, class II: fbaA.
  alpha-D-Glucose <=> beta-D-Glucose (R01602, EC 5.1.3.3). Catalysed by aldose 1-epimerase: L0669_05705, L0669_05785, L0669_14775, L0669_15680, L0669_15825.
  beta-D-Glucose <=> beta-D-Glucose 6-phosphate. ATP + beta-D-Glucose <=> ADP + beta-D-Glucose 6-phosphate (R01600, EC 2.7.1.2). Catalysed by glucokinase: L0669_15790.
  alpha-D-Glucose <=> Dextrin. Dextrin + H2O <=> D-Glucose + Dextrin (R01791, EC 3.2.1.3). Catalysed by glucan 1,4-alpha-glucosidase: L0669_06170, L0669_07205.
  CTP <=> CMP. CTP + H2O <=> CMP + Diphosphate (R00515, EC 3.6.1.-). Catalysed by nucleoside triphosphate pyrophosphatase: L0669_17140.
  CMP <=> Cytidine. CMP + H2O <=> Cytidine + Orthophosphate (R00511, EC 3.1.3.5). Catalysed by 5'-nucleotidase: L0669_13995; 5'/3'-nucleotidase: surE.
  Cytidine <=> Uridine. Cytidine + H2O <=> Uridine + Ammonia (R01878, EC 3.5.4.5). Catalysed by cytidine deaminase: cdd (L0669_08030).
  CMP <=> Cytidine. ATP + Cytidine <=> ADP + CMP (R00513, EC 2.7.1.48). Catalysed by uridine kinase: udk (L0669_00035).
  CMP <=> Cytidine. UTP + Cytidine <=> UDP + CMP (R00516). Catalysed by uridine kinase: udk.
  CMP <=> Cytidine. GTP + Cytidine <=> GDP + CMP (R00517, EC 2.7.1.48). Catalysed by uridine kinase: udk.
  CMP <=> Cytidine. dATP + Cytidine <=> dADP + CMP (R01548). Catalysed by uridine kinase: udk.
  CMP <=> Cytidine. dGTP + Cytidine <=> dGDP + CMP (R02091). Catalysed by uridine kinase: udk.
  CMP <=> Cytidine. dCTP + Cytidine <=> dCDP + CMP (R02371). Catalysed by uridine kinase: udk.
  CMP <=> Cytidine. dUTP + Cytidine <=> dUDP + CMP (R02372). Catalysed by uridine kinase: udk.
  CDP <=> CMP. ATP + CMP <=> ADP + CDP (R00512, EC 2.7.4.25). Catalysed by CMP/dCMP kinase: cmk (L0669_17325).
  dUMP <=> dCMP. dCMP + H2O <=> dUMP + Ammonia (R01663, EC 3.5.4.12). Catalysed by dCMP deaminase: L0669_02770.
  L-Serine <=> D-Serine (R00589, EC 5.1.1.10). Catalysed by amino-acid racemase: L0669_21255.
  L-Serine <=> Dehydroalanine. L-Serine <=> Dehydroalanine + H2O (R00590, EC 4.3.1.17). Catalysed by L-serine dehydratase: L0669_21355.
  L-Serine <=> L-Cysteine. L-Serine + Hydrogen sulfide <=> L-Cysteine + H2O (R00891, EC 4.2.1.22). Catalysed by cystathionine beta-synthase: L0669_10135, L0669_13240.
  L-Serine <=> 5,10-Methylenetetrahydromethanopterin. L-Serine + 5,6,7,8-Tetrahydromethanopterin <=> 5,10-Methylenetetrahydromethanopterin + Glycine + H2O (R09099, EC 2.1.2.1). Catalysed by glycine hydroxymethyltransferase: L0669_14300.
  Chitin <=> N-Acetyl-D-glucosamine. Chitin + H2O <=> N-Acetyl-D-glucosamine + Chitin (R01206, EC 3.2.1.14). Catalysed by chitinase: L0669_18565.
  N-Acetyl-D-glucosamine <=> N-Acetyl-D-mannosamine (R01207, EC 5.1.3.8). Catalysed by N-acylglucosamine 2-epimerase: L0669_22255.
  Chitin <=> Chitobiose. Chitin + H2O <=> Chitobiose + Chitin (R02334, EC 3.2.1.14). Catalysed by chitinase: L0669_18565.
  Chitobiose <=> N-Acetyl-D-glucosamine. Chitobiose + H2O <=> 2 N-Acetyl-D-glucosamine (R00022, EC 3.2.1.52). Catalysed by beta-N-acetylhexosaminidase: L0669_10770; hexosaminidase: L0669_03380, L0669_20300, L0669_22055.
  Uroporphyrinogen I <=> Coproporphyrinogen I. Uroporphyrinogen I <=> Coproporphyrinogen I + 4 CO2 (R04972, EC 4.1.1.37). Catalysed by uroporphyrinogen decarboxylase: hemE.
  Protoporphyrin <=> Magnesium protoporphyrin. ATP + Protoporphyrin + Magnesium cation + H2O <=> ADP + Orthophosphate + Magnesium protoporphyrin + 2 H+ (R03877, EC 6.6.1.1). Catalysed by magnesium chelatase subunit I: L0669_19535.
  Heme <=> Heme O. Heme + H2O + trans,trans-Farnesyl diphosphate <=> Heme O + Diphosphate (R07411, EC 2.5.1.141). Catalysed by heme o synthase: cyoE (L0669_08600).
  Heme O <=> Heme A. Heme O + H2O + 2 Acceptor <=> Heme A + 2 Reduced acceptor (R07412, EC 1.17.99.9). Catalysed by heme a synthase: L0669_22790.
  Hydroxyproline <=> L-1-Pyrroline-3-hydroxy-5-carboxylate. Hydroxyproline + NAD+ <=> L-1-Pyrroline-3-hydroxy-5-carboxylate + NADH + H+ (R03291, EC 1.5.1.2). Catalysed by pyrroline-5-carboxylate reductase: proC.
  Hydroxyproline <=> L-1-Pyrroline-3-hydroxy-5-carboxylate. Hydroxyproline + NADP+ <=> L-1-Pyrroline-3-hydroxy-5-carboxylate + NADPH + H+ (R03293, EC 1.5.1.2). Catalysed by pyrroline-5-carboxylate reductase: proC.
  alpha-D-Ribose 1-phosphate <=> D-Ribose 5-phosphate (R01057, EC 5.4.2.2). Catalysed by phosphoglucomutase: L0669_00655.
  UMP <=> UTP. UTP + H2O <=> UMP + Diphosphate (R00662, EC 3.6.1.-). Catalysed by nucleoside triphosphate pyrophosphatase: L0669_17140.
  UMP <=> Uridine. UMP + H2O <=> Uridine + Orthophosphate (R00963, EC 3.1.3.5). Catalysed by 5'-nucleotidase: L0669_13995; 5'/3'-nucleotidase: surE.
  UMP <=> Uracil. UMP + Diphosphate <=> Uracil + 5-Phospho-alpha-D-ribose 1-diphosphate (R00966, EC 2.4.2.9). Catalysed by uracil phosphoribosyltransferase: upp (L0669_05325); pyrimidine operon attenuation protein / uracil phosphoribosyltransferase: L0669_00265, pyrR (L0669_20240).
  UMP <=> Uridine. UTP + Uridine <=> UDP + UMP (R00967). Catalysed by uridine kinase: udk.
  UMP <=> Uridine. GTP + Uridine <=> GDP + UMP (R00968, EC 2.7.1.48). Catalysed by uridine kinase: udk.
  UMP <=> Uridine. ITP + Uridine <=> IDP + UMP (R00970). Catalysed by uridine kinase: udk.
  UMP <=> Uridine. dGTP + Uridine <=> dGDP + UMP (R01880). Catalysed by uridine kinase: udk.
  UMP <=> Uridine. dTTP + Uridine <=> dTDP + UMP (R02097). Catalysed by uridine kinase: udk.
  UMP <=> Uridine. dCTP + Uridine <=> dCDP + UMP (R02327). Catalysed by uridine kinase: udk.
  UMP <=> Uridine. dUTP + Uridine <=> dUDP + UMP (R02332). Catalysed by uridine kinase: udk.
  Thiamin diphosphate <=> Thiamin monophosphate. Thiamin diphosphate + H2O <=> Thiamin monophosphate + Orthophosphate (R00615, EC 3.6.1.-). Catalysed by ribosome biogenesis GTPase / thiamine phosphate phosphatase: rsgA.
  Thiamin diphosphate <=> Thiamin triphosphate. Thiamin diphosphate + ADP <=> Thiamin triphosphate + AMP (R11319, EC 2.7.4.3). Catalysed by adenylate kinase: L0669_02125, L0669_15630.
  Menaquinone <=> Menaquinol. Menaquinone + H+ + NADH <=> Menaquinol + NAD+ (R02964, EC 1.6.5.2). Catalysed by NAD(P)H dehydrogenase (quinone): L0669_10115, L0669_20165.
  2-Polyprenyl-6-methoxy-1,4-benzoquinone <=> 2-Polyprenyl-3-methyl-6-methoxy-1,4-benzoquinone. 2-Polyprenyl-6-methoxy-1,4-benzoquinone + S-Adenosyl-L-methionine <=> 2-Polyprenyl-3-methyl-6-methoxy-1,4-benzoquinone + S-Adenosyl-L-homocysteine (R08774). Catalysed by demethylmenaquinone methyltransferase / 2-methoxy-6-polyprenyl-1,4-benzoquinol methylase: ubiE.
  Links Ubiquinol and Ubiquinone. 2 Ubiquinol + Oxygen + 4 H+ <=> 2 Ubiquinone + 2 H2O + 4 H+ (R11325, EC 7.1.1.7). Catalysed by cytochrome bd ubiquinol oxidase subunit I: L0669_22630; cytochrome bd ubiquinol oxidase subunit II: cydB (L0669_22625).
  meso-2,6-Diaminoheptanedioate <=> UDP-N-acetylmuramoyl-L-alanyl-gamma-D-glutamyl-meso-2,6-diaminopimelate. ATP + UDP-N-acetylmuramoyl-L-alanyl-D-glutamate + meso-2,6-Diaminoheptanedioate <=> ADP + Orthophosphate + UDP-N-acetylmuramoyl-L-alanyl-gamma-D-glutamyl-meso-2,6-diaminopimelate (R02788, EC 6.3.2.13). Catalysed by UDP-N-acetylmuramoyl-L-alanyl-D-glutamate--2,6-diaminopimelate ligase: L0669_09350.
  UDP-N-acetylmuramoyl-L-alanyl-gamma-D-glutamyl-meso-2,6-diaminopimelate <=> UDP-N-acetylmuramoyl-L-alanyl-D-glutamyl-6-carboxy-L-lysyl-D-alanyl-D-alanine. ATP + UDP-N-acetylmuramoyl-L-alanyl-gamma-D-glutamyl-meso-2,6-diaminopimelate + D-Alanyl-D-alanine <=> ADP + Orthophosphate + UDP-N-acetylmuramoyl-L-alanyl-D-glutamyl-6-carboxy-L-lysyl-D-alanyl-D-alanine (R04617, EC 6.3.2.10). Catalysed by Alr-MurF fusion protein: L0669_06760; UDP-N-acetylmuramoyl-tripeptide--D-alanyl-D-alanine ligase: L0669_08050.
  UDP-N-acetylmuramoyl-L-alanyl-D-glutamyl-6-carboxy-L-lysyl-D-alanyl-D-alanine <=> Undecaprenyl-diphospho-N-acetylmuramoyl-L-alanyl-D-glutamyl-meso-2,6-diaminopimeloyl-D-alanyl-D-alanine. UDP-N-acetylmuramoyl-L-alanyl-D-glutamyl-6-carboxy-L-lysyl-D-alanyl-D-alanine + di-trans,poly-cis-Undecaprenyl phosphate <=> UMP + Undecaprenyl-diphospho-N-acetylmuramoyl-L-alanyl-D-glutamyl-meso-2,6-diaminopimeloyl-D-alanyl-D-alanine (R05630, EC 2.7.8.13). Catalysed by phospho-N-acetylmuramoyl-pentapeptide-transferase: mraY (L0669_09355).
  Undecaprenyl-diphospho-N-acetylmuramoyl-L-alanyl-D-glutamyl-meso-2,6-diaminopimeloyl-D-alanyl-D-alanine <=> Undecaprenyl-diphospho-N-acetylmuramoyl-(N-acetylglucosamine)-L-alanyl-D-glutamyl-meso-2,6-diaminopimeloyl-D-alanyl-D-alanine. Undecaprenyl-diphospho-N-acetylmuramoyl-L-alanyl-D-glutamyl-meso-2,6-diaminopimeloyl-D-alanyl-D-alanine + UDP-N-acetyl-alpha-D-glucosamine <=> Undecaprenyl-diphospho-N-acetylmuramoyl-(N-acetylglucosamine)-L-alanyl-D-glutamyl-meso-2,6-diaminopimeloyl-D-alanyl-D-alanine + UDP (R05032, EC 2.4.1.227). Catalysed by UDP-N-acetylglucosamine--N-acetylmuramyl-(pentapeptide) pyrophosphoryl-undecaprenol N-acetylglucosamine transferase: murG (L0669_09380).
  Sucrose <=> D-Glucose + D-Fructose. Sucrose + H2O <=> D-Fructose + D-Glucose (R00801, EC 3.2.1.20). Catalysed by alpha-glucosidase: L0669_03950, L0669_14780, L0669_17380, L0669_17695, L0669_19470.
  alpha,alpha-Trehalose <=> D-Glucose. alpha,alpha-Trehalose + H2O <=> 2 D-Glucose (R00010, EC 3.2.1.28). Catalysed by alpha,alpha-trehalase: L0669_06410.
  Cellobiose <=> D-Glucose. Cellobiose + H2O <=> 2 D-Glucose (R00306, EC 3.2.1.21). Catalysed by beta-glucosidase: L0669_03940, L0669_08100, L0669_10625, bglX, L0669_14385, L0669_19800; beta-glucosidase: L0669_22490.
  Cellulose <=> Cellodextrin. Cellulose + H2O <=> Cellulose + Cellodextrin (R11307, EC 3.2.1.4). Catalysed by endoglucanase: L0669_03935, L0669_23010.
  Cellodextrin <=> Cellobiose. Cellodextrin + (n-2) H2O <=> (n-2) D-Glucose + Cellobiose (R02887, EC 3.2.1.21). Catalysed by beta-glucosidase: L0669_03940, L0669_08100, L0669_10625, bglX, L0669_14385, L0669_19800; beta-glucosidase: L0669_22490.
  Cellodextrin <=> Cellobiose (R11308, EC 3.2.1.4). Catalysed by endoglucanase: L0669_03935, L0669_23010.
  beta-D-Glucoside <=> D-Glucose. beta-D-Glucoside + H2O <=> D-Glucose + ROH (R03527, EC 3.2.1.21). Catalysed by beta-glucosidase: L0669_03940, L0669_08100, L0669_10625, bglX, L0669_14385, L0669_19800; beta-glucosidase: L0669_22490.
  D-Glucuronolactone <=> D-Glucarate. D-Glucuronolactone + NAD+ + 2 H2O <=> D-Glucarate + NADH + H+ (R02957, EC 1.2.1.3). Catalysed by aldehyde dehydrogenase (NAD+): L0669_08445, L0669_21380.
  L-Arabinose <=> L-Ribulose (R01761, EC 5.3.1.4). Catalysed by L-arabinose isomerase: araA (L0669_05780).
  O-Succinyl-L-homoserine <=> L-Homocysteine. O-Succinyl-L-homoserine + Hydrogen sulfide <=> L-Homocysteine + Succinate (R01288, EC 2.5.1.-). Catalysed by O-succinylhomoserine sulfhydrylase: L0669_07725.
  Indole-3-acetaldehyde <=> Indole-3-acetate. Indole-3-acetaldehyde + NAD+ + H2O <=> Indole-3-acetate + NADH + H+ (R02678, EC 1.2.1.3). Catalysed by aldehyde dehydrogenase (NAD+): L0669_08445, L0669_21380.
  L-Formylkynurenine <=> Formylanthranilate. L-Formylkynurenine + H2O <=> Formylanthranilate + L-Alanine (R03936, EC 3.7.1.3). Catalysed by kynureninase: kynU.
  Anthranilate <=> L-Kynurenine. L-Kynurenine + H2O <=> Anthranilate + L-Alanine (R00987, EC 3.7.1.3). Catalysed by kynureninase: kynU.
  3-Hydroxyanthranilate <=> Cinnavalininate. 2 3-Hydroxyanthranilate + 4 Oxygen <=> Cinnavalininate + 2 Superoxide + 2 Hydrogen peroxide + 2 H+ (R02670, EC 1.11.1.6). Catalysed by catalase: L0669_11840, L0669_18490.
  Nicotinate D-ribonucleotide <=> Nicotinate. Nicotinate D-ribonucleotide + Diphosphate + ADP + Orthophosphate <=> Nicotinate + 5-Phospho-alpha-D-ribose 1-diphosphate + ATP + H2O + H+ (R01724, EC 6.3.4.21). Catalysed by nicotinate phosphoribosyltransferase: pncB (L0669_12680).
  Nicotinate D-ribonucleotide <=> Nicotinate D-ribonucleoside. Nicotinate D-ribonucleotide + H2O <=> Nicotinate D-ribonucleoside + Orthophosphate (R03346, EC 3.1.3.5). Catalysed by 5'-nucleotidase: L0669_13995; 5'/3'-nucleotidase: surE.
  NAD+ <=> NADP+. ATP + NAD+ <=> ADP + NADP+ (R00104, EC 2.7.1.23). Catalysed by NAD+ kinase: L0669_08775.
  NAD+ <=> Nicotinamide. NAD+ + Histone N6-acetyl-L-lysine + H2O <=> Nicotinamide + Histone-L-lysine + O-Acetyl-ADP-ribose + H+ (R10633, EC 2.3.1.286). Catalysed by NAD-dependent protein deacetylase/lipoamidase: L0669_00865, L0669_23405.
  NAD+ <=> Nicotinamide. NAD+ + Protein N6-acetyl-L-lysine + H2O <=> Nicotinamide + Protein lysine + O-Acetyl-ADP-ribose + H+ (R10634, EC 2.3.1.286). Catalysed by NAD-dependent protein deacetylase/lipoamidase: L0669_00865, L0669_23405.
  dGDP <=> dGTP. dGTP + Pyruvate <=> dGDP + Phosphoenolpyruvate (R01858, EC 2.7.1.40). Catalysed by pyruvate kinase: pyk.
  dGDP <=> dGMP. ATP + dGMP <=> ADP + dGDP (R02090, EC 2.7.4.8). Catalysed by guanylate kinase: gmk.
  dCDP <=> dCMP. ATP + dCMP <=> ADP + dCDP (R01665, EC 2.7.4.25). Catalysed by CMP/dCMP kinase: cmk.
  4-Methyl-2-oxopentanoate <=> L-Leucine. L-Leucine + H2O + NAD+ <=> 4-Methyl-2-oxopentanoate + Ammonia + NADH + H+ (R01088, EC 1.4.1.9). Catalysed by leucine dehydrogenase: L0669_11305.
  Links Enzyme N6-(lipoyl)lysine + 4-Methyl-2-oxopentanoate and [Dihydrolipoyllysine-residue (2-methylpropanoyl)transferase] S-(3-methylbutanoyl)dihydrolipoyllysine. 4-Methyl-2-oxopentanoate + Enzyme N6-(lipoyl)lysine <=> [Dihydrolipoyllysine-residue (2-methylpropanoyl)transferase] S-(3-methylbutanoyl)dihydrolipoyllysine + CO2 (R01702, EC 1.2.4.4). Catalysed by 2-oxoisovalerate dehydrogenase E1 component: L0669_16645.
  1,4-beta-D-Mannan <=> D-Mannose. 1,4-beta-D-Mannan + (n-1) H2O <=> n D-Mannose (R01332, EC 3.2.1.78). Catalysed by mannan endo-1,4-beta-mannosidase: L0669_23050, L0669_23070; mannan endo-1,4-beta-mannosidase: L0669_23075.
  L-Alanine <=> Pyruvate. L-Alanine + NAD+ + H2O <=> Pyruvate + Ammonia + NADH + H+ (R00396, EC 1.4.1.1). Catalysed by alanine dehydrogenase: ald (L0669_00090), L0669_16310.
  L-Alanine <=> L-Aspartate. L-Aspartate <=> L-Alanine + CO2 (R00397, EC 4.1.1.12). Catalysed by aspartate 4-decarboxylase: aspD.
  L-Alanine <=> D-Alanine (R00401, EC 5.1.1.1). Catalysed by Alr-MurF fusion protein: L0669_06760.
  L-Arginine <=> D-Arginine (R00567, EC 5.1.1.10). Catalysed by amino-acid racemase: L0669_21255.
  Indole <=> L-Tryptophan. L-Serine + Indole <=> L-Tryptophan + H2O (R00674, EC 4.2.1.20). Catalysed by tryptophan synthase alpha chain: trpA; tryptophan synthase beta chain: trpB.
  Pyridoxal phosphate <=> Pyridoxamine phosphate. Pyridoxamine phosphate + H2O + Oxygen <=> Pyridoxal phosphate + Ammonia + Hydrogen peroxide (R00277, EC 1.4.3.5). Catalysed by pyridoxamine 5'-phosphate oxidase: pdxH.
  O-Phospho-L-serine <=> L-Cysteine. O-Phospho-L-serine + Hydrogen sulfide <=> L-Cysteine + Orthophosphate (R07274, EC 2.5.1.47). Catalysed by cysteine synthase: cysK.
  Thymidine <=> dTMP. ATP + Thymidine <=> ADP + dTMP (R01567, EC 2.7.1.21). Catalysed by thymidine kinase: L0669_03085.
  dTTP <=> dTMP. dTTP + H2O <=> dTMP + Diphosphate (R11323, EC 3.6.1.-). Catalysed by nucleoside triphosphate pyrophosphatase: L0669_17140.
  Thymidine <=> dTMP. dTMP + H2O <=> Thymidine + Orthophosphate (R01569, EC 3.1.3.5). Catalysed by 5'-nucleotidase: L0669_13995; 5'/3'-nucleotidase: surE.
  7,8-Diaminononanoate <=> 8-Amino-7-(carboxyamino)nonanoate. 7,8-Diaminononanoate + CO2 <=> 8-Amino-7-(carboxyamino)nonanoate (R12933, EC 6.3.3.3). Catalysed by dethiobiotin synthetase: bioD.
  3-Hydroxypimeloyl-CoA <=> 3-Oxopimeloyl-CoA. 3-Hydroxypimeloyl-CoA + NAD+ <=> 3-Oxopimeloyl-CoA + NADH + H+ (R05305, EC 1.1.1.35). Catalysed by 3-hydroxyacyl-CoA dehydrogenase: L0669_21635.
  3-Oxopimeloyl-CoA <=> Glutaryl-CoA. 3-Oxopimeloyl-CoA + CoA <=> Glutaryl-CoA + Acetyl-CoA (R05586, EC 2.3.1.16). Catalysed by acetyl-CoA acyltransferase: L0669_21645.
  Biotin <=> Biotinyl-5'-AMP. ATP + Biotin <=> Diphosphate + Biotinyl-5'-AMP (R01074, EC 6.3.4.15). Catalysed by BirA family transcriptional regulator, biotin operon repressor / biotin---[acetyl-CoA-carboxylase] ligase: L0669_13530.
  Biotinyl-5'-AMP <=> Holo-[carboxylase]. Biotinyl-5'-AMP + Apo-[carboxylase] <=> AMP + Holo-[carboxylase] (R05145, EC 6.3.4.15). Catalysed by BirA family transcriptional regulator, biotin operon repressor / biotin---[acetyl-CoA-carboxylase] ligase: L0669_13530.
  Urea <=> HCO3-. Urea + 2 H2O <=> HCO3- + 2 Ammonia (R13420, EC 3.5.1.5). Catalysed by urease subunit alpha: ureC (L0669_22455); urease subunit beta: ureB (L0669_22450); urease subunit gamma: ureA (L0669_22445).
  HCO3- <=> CO2. HCO3- + H+ <=> CO2 + H2O (R10092, EC 4.2.1.1). Catalysed by carbonic anhydrase: can (L0669_21695).
  Starch <=> alpha-D-Glucose. Starch + H2O <=> D-Glucose + Starch (R01790, EC 3.2.1.3). Catalysed by glucan 1,4-alpha-glucosidase: L0669_06170, L0669_07205.
  Starch <=> Dextrin. Starch <=> Dextrin + Maltose (R02112, EC 3.2.1.1). Catalysed by alpha-amylase: L0669_07195, L0669_10265.
  Maltodextrin <=> Maltose. Maltodextrin + H2O <=> Maltose (R11262, EC 3.2.1.1). Catalysed by alpha-amylase: L0669_07195, L0669_10265.
  Maltose <=> D-Glucose. Maltose + H2O <=> 2 D-Glucose (R00028, EC 3.2.1.20). Catalysed by alpha-glucosidase: L0669_03950, L0669_14780, L0669_17380, L0669_17695, L0669_19470.
  Maltose <=> D-Glucose. Maltose + Orthophosphate <=> D-Glucose + beta-D-Glucose 1-phosphate (R01555, EC 2.4.1.8). Catalysed by maltose phosphorylase: L0669_07210.
  Tetrahydrobiopterin <=> 4a-Hydroxytetrahydrobiopterin. L-Phenylalanine + Tetrahydrobiopterin + Oxygen <=> L-Tyrosine + 4a-Hydroxytetrahydrobiopterin (R07211, EC 1.14.16.1). Catalysed by phenylalanine-4-hydroxylase: L0669_09990.
  Tetrahydrobiopterin <=> 7,8-Dihydrobiopterin. Tetrahydrobiopterin + NADP+ <=> 7,8-Dihydrobiopterin + NADPH + H+ (R11765, EC 1.5.1.3). Catalysed by dihydrofolate reductase: L0669_07565.
  O-Acetyl-L-serine <=> S-Sulfo-L-cysteine. O-Acetyl-L-serine + Thiosulfate <=> S-Sulfo-L-cysteine + Acetate (R03132, EC 2.5.1.144). Catalysed by S-sulfo-L-cysteine synthase (O-acetyl-L-serine-dependent): cysM (L0669_12955).
  Naringenin 7-O-beta-D-glucoside <=> Naringin. Naringin + H2O <=> Naringenin 7-O-beta-D-glucoside + beta-L-Rhamnose (R13064, EC 3.2.1.40). Catalysed by alpha-L-rhamnosidase: L0669_17690.
  Naringenin <=> Naringenin 7-O-beta-D-glucoside. Naringenin 7-O-beta-D-glucoside + H2O <=> Naringenin + beta-D-Glucose (R13081, EC 3.2.1.21). Catalysed by beta-glucosidase: L0669_03940, L0669_08100, L0669_10625, bglX, L0669_14385, L0669_19800; beta-glucosidase: L0669_22490.
  N-Acetylneuraminate <=> N-Acetyl-D-mannosamine. N-Acetylneuraminate <=> N-Acetyl-D-mannosamine + Pyruvate (R01811, EC 4.1.3.3). Catalysed by N-acetylneuraminate lyase: L0669_22235.
  (S)-4-Hydroxymandelonitrile <=> Dhurrin. Dhurrin + H2O <=> (S)-4-Hydroxymandelonitrile + beta-D-Glucose (R10035, EC 3.2.1.21). Catalysed by beta-glucosidase: L0669_03940, L0669_08100, L0669_10625, bglX, L0669_14385, L0669_19800; beta-glucosidase: L0669_22490.
  N-Acylsphingosine <=> Glucosylceramide. Glucosylceramide + H2O <=> D-Glucose + N-Acylsphingosine (R01498, EC 3.2.1.45). Catalysed by glucosylceramidase: L0669_08075, L0669_08080, L0669_08085, L0669_08095, L0669_10000.
  Galactosylceramide <=> Sulfatide. Sulfatide + H2O <=> Galactosylceramide + Sulfate (R04856, EC 3.1.6.1). Catalysed by arylsulfatase: L0669_05890, L0669_09525.
  L-Ribulose 5-phosphate <=> L-Ribulose. ATP + L-Ribulose <=> ADP + L-Ribulose 5-phosphate (R02439, EC 2.7.1.16). Catalysed by L-ribulokinase: L0669_05770.
  Molybdoenzyme molybdenum cofactor <=> Guanylyl molybdenum cofactor. Molybdoenzyme molybdenum cofactor + GTP <=> Guanylyl molybdenum cofactor + Diphosphate (R11581, EC 2.7.7.77). Catalysed by molybdenum cofactor guanylyltransferase: L0669_20905.
  Molybdoenzyme molybdenum cofactor <=> Cytidylyl molybdenum cofactor. Molybdoenzyme molybdenum cofactor + CTP <=> Cytidylyl molybdenum cofactor + Diphosphate (R11582, EC 2.7.7.76). Catalysed by molybdenum cofactor cytidylyltransferase: L0669_18690.
  Propanoate <=> Propanoyl-CoA. ATP + Propanoate + CoA <=> AMP + Diphosphate + Propanoyl-CoA (R00925, EC 6.2.1.1). Catalysed by acetyl-CoA synthetase: acs.
  Propanoate <=> Propanoyl phosphate. ATP + Propanoate <=> ADP + Propanoyl phosphate (R01353, EC 2.7.2.1). Catalysed by acetate kinase: L0669_13730.
  D-Tagatose 6-phosphate <=> D-Tagatose 1,6-bisphosphate. D-Tagatose 6-phosphate + ATP <=> D-Tagatose 1,6-bisphosphate + ADP (R03236, EC 2.7.1.11). Catalysed by 6-phosphofructokinase 1: pfkA.
  D-Tagatose 6-phosphate <=> D-Tagatose 1,6-bisphosphate. CTP + D-Tagatose 6-phosphate <=> CDP + D-Tagatose 1,6-bisphosphate (R03237, EC 2.7.1.11). Catalysed by 6-phosphofructokinase 1: pfkA.
  D-Tagatose 6-phosphate <=> D-Tagatose 1,6-bisphosphate. UTP + D-Tagatose 6-phosphate <=> UDP + D-Tagatose 1,6-bisphosphate (R03238, EC 2.7.1.11). Catalysed by 6-phosphofructokinase 1: pfkA.
  D-Tagatose 6-phosphate <=> D-Tagatose 1,6-bisphosphate. ITP + D-Tagatose 6-phosphate <=> IDP + D-Tagatose 1,6-bisphosphate (R03239, EC 2.7.1.11). Catalysed by 6-phosphofructokinase 1: pfkA.
  Agmatine <=> N-Carbamoylputrescine. Agmatine + H2O <=> N-Carbamoylputrescine + Ammonia (R01416, EC 3.5.3.12). Catalysed by agmatine deiminase: L0669_11200, L0669_14285.
  N-Carbamoylputrescine <=> Putrescine. N-Carbamoylputrescine + H2O <=> Putrescine + CO2 + Ammonia (R01152, EC 3.5.1.53). Catalysed by N-carbamoylputrescine amidase: L0669_14270.
  4-Aminobutyraldehyde <=> 4-Aminobutanoate. 4-Aminobutyraldehyde + NADP+ + H2O <=> 4-Aminobutanoate + NADPH + H+ (R01986, EC 1.2.1.3). Catalysed by aldehyde dehydrogenase (NAD+): L0669_08445, L0669_21380.
  4-Aminobutyraldehyde <=> 4-Aminobutanoate. 4-Aminobutyraldehyde + NAD+ + H2O <=> 4-Aminobutanoate + NADH + H+ (R02549, EC 1.2.1.3). Catalysed by aldehyde dehydrogenase (NAD+): L0669_08445, L0669_21380.
  Putrescine <=> N-Acetylputrescine. Acetyl-CoA + Putrescine <=> CoA + N-Acetylputrescine (R01154, EC 2.3.1.57). Catalysed by diamine N-acetyltransferase: L0669_00065.

The pathway described above: Metabolic pathways - Flavobacterium bizetiae
KEGG pathway fbi01100
